Model Exported from COBRA Toolbox (emilpaulitz/PCM): Nucleotide metabolism
Organism: Arabidopsis thaliana
45 reactions and 47 genes.

reaction | equation | compartment | EC | gene rule | PMID
N6-(1,2-dicarboxyethyl)AMP AMP-lyase (fumarate-forming) | adenylo-succinate => Adenosine 5-monophosphate + Fumarate | chloroplast | 4.3.2.2 | LOC107797212 | -
ATP:AMP phosphotransferase | Adenosine 5-triphosphate + Adenosine 5-monophosphate <=> 2 Adenosine 5-diphosphate | chloroplast | 2.7.4.3 | LOC107770764 or LOC107778794 | -
ATP:IDP phosphotransferase | Adenosine 5-triphosphate + H+, proton + IDP <=> Adenosine 5-diphosphate + ITP | chloroplast | 2.7.4.6 | LOC107825581 or LOC107829496 or lcl_NW_015908343.1_prot_XP_016458444.1_52072 | -
ATP:UMP phosphotransferase | Adenosine 5-triphosphate + Uridine 5-phosphate <=> Adenosine 5-diphosphate + Uridine diphosphate | chloroplast | 2.7.4.14, 2.7.4.22 | AT3G18680 [At3g18680] | -
ATP:dTDP phosphotransferase | Adenosine 5-triphosphate + H+, proton + dTDP <=> Adenosine 5-diphosphate + dTTP | chloroplast | 2.7.4.6 | NDPK3 [At4g11010] or NDPK2 [At5g63310] or AT4G23900 [At4g23900] | -
ATP:dCDP phosphotransferase | Adenosine 5-triphosphate + H+, proton + dCDP <=> Adenosine 5-diphosphate + dCTP | chloroplast | 2.7.4.6 | NDPK3 [At4g11010] or NDPK2 [At5g63310] or AT4G23900 [At4g23900] | -
ATP:dUDP phosphotransferase | Adenosine 5-triphosphate + dUDP <=> Adenosine 5-diphosphate + dUTP | chloroplast | 2.7.4.6 | NDPK3 [At4g11010] or NDPK2 [At5g63310] or AT4G23900 [At4g23900] | -
ATP:GMP phosphotransferase | Adenosine 5-triphosphate + GMP <=> Adenosine 5-diphosphate + Guanosine diphosphate + 2 H+, proton | chloroplast | 2.7.4.8 | AT3G06200 [At3g06200] | -
ATP:CMP phosphotransferase | Adenosine 5-triphosphate + Cytidine 5-monophosphate <=> Adenosine 5-diphosphate + CDP | chloroplast | 2.7.4.14, 2.7.4.25 | A0A699GDF5 | -
2'-deoxyadenosine 5'-diphosphate:oxidized-thioredoxin 2'-oxidoreductase | Adenosine 5-diphosphate + Thioredoxin => H2O, water + dADP + Thioredoxin disulfide | chloroplast | 1.17.4.1 | - | -
ATP pyrophosphohydrolase | H2O, water + Adenosine 5-triphosphate => Diphosphate, Pyrophosphate + Adenosine 5-monophosphate + H+, proton | chloroplast | 3.1.4.1, 3.6.1.8, 3.6.1.9 | - | -
AMP:diphosphate phospho-D-ribosyltransferase | Diphosphate, Pyrophosphate + Adenosine 5-monophosphate <=> 5-Phosphoribosyl 1-pyrophosphate + Adenine | chloroplast | 2.4.2.7 | APT1 [At1g27450] | -
UMP:diphosphate phospho-alpha-D-ribosyltransferase | Diphosphate, Pyrophosphate + Uridine 5-phosphate <=> Uracil + 5-Phosphoribosyl 1-pyrophosphate | chloroplast | 2.4.2.9 | UPP [At3g53900] | -
adenosine 5'-monophosphate phosphohydrolase | H2O, water + Adenosine 5-monophosphate => Orthophosphate + Adenosine | chloroplast | 3.1.3.5 | GRMZM2G044819_T01.CDS or GRMZM2G044819_T02.CDS or GRMZM2G044819_T03.CDS | -
ATP:adenosine 5'-phosphotransferase | Adenosine 5-triphosphate + Adenosine => Adenosine 5-diphosphate + Adenosine 5-monophosphate + H+, proton | chloroplast | 2.7.1.20 | GRMZM2G144245_T01.CDS or GRMZM2G051842_T01.CDS or GRMZM2G171400_T01.CDS or GRMZM2G473104_T01.CDS or GRMZM2G072091_T01.CDS or GRMZM2G121128_T01.CDS or GRMZM2G051842_T02.CDS | -
AMP aminohydrolase | H2O, water + Adenosine 5-monophosphate + H+, proton => Ammonia + Inosine 5-Monophosphate | chloroplast | 3.5.4.17, 3.5.4.6 | Potri.006G102000 or Potri.016G119300 or Potri.010G034800 | -
IMP:NAD+ oxidoreductase | H2O, water + NAD+ + H+, proton + Inosine 5-Monophosphate <=> NADH + Xanthosine 5'-phosphate | chloroplast | 1.1.1.205 | GRMZM2G035042_T01.CDS | -
xanthosine-5'-phosphate:L-glutamine amido-ligase (AMP-forming) | H2O, water + Adenosine 5-triphosphate + Glutamine + Xanthosine 5'-phosphate => Diphosphate, Pyrophosphate + Adenosine 5-monophosphate + Glutamate + 2 H+, proton + GMP | chloroplast | 6.3.5.2 | GRMZM2G029573_T02.CDS or GRMZM2G029573_T03.CDS or GRMZM2G029573_T04.CDS or GRMZM2G147450_T03.CDS or GRMZM2G147450_T01.CDS or GRMZM2G147450_T02.CDS or GRMZM2G029573_T01.CDS | -
ATP:dGDP phosphotransferase | Adenosine 5-triphosphate + H+, proton + dGDP => Adenosine 5-diphosphate + dGTP | chloroplast | 2.7.4.6 | NDPK3 [At4g11010] or NDPK2 [At5g63310] or AT4G23900 [At4g23900] | -
ATP:dTMP phosphotransferase | Adenosine 5-triphosphate + H+, proton + dTMP => Adenosine 5-diphosphate + dTDP | chloroplast | 2.7.4.12, 2.7.4.9 | - | -
ATP:deoxyuridine 5'-phosphotransferase | Adenosine 5-triphosphate + H+, proton + Deoxyuridine => Adenosine 5-diphosphate + dUMP | chloroplast | 2.7.1.145, 2.7.1.21 | - | -
5,10-methylenetetrahydrofolate,NADPH:dUMP C-methyltransferase | NADPH + H+, proton + 5,10-Methylenetetrahydrofolate + dUMP => NADP+ + 5,6,7,8-Tetrahydrofolate + dTMP | chloroplast | 2.1.1.148 | GRMZM2G003109_T01.CDS or GRMZM2G161337_T02.CDS or GRMZM2G161337_T01.CDS or GRMZM2G161337_T03.CDS or AC206201.3_FGT004.CDS | -
2'-deoxyguanosine 5'-diphosphate:oxidized-thioredoxin 2'-oxidoreductase | Guanosine diphosphate + 3 H+, proton + Thioredoxin => H2O, water + dGDP + Thioredoxin disulfide | chloroplast | 1.17.4.1 | - | -
GTP phosphohydrolase | H2O, water + Guanosine triphosphate => Orthophosphate + Guanosine diphosphate + H+, proton | chloroplast | 3.6.1.5, 3.6.5.1, 3.6.5.2, 3.6.5.3 | OtCpg00250 | -
2'-deoxycytidine diphosphate:oxidized-thioredoxin 2'-oxidoreductase | 3 H+, proton + CDP + Thioredoxin => H2O, water + dCDP + Thioredoxin disulfide | chloroplast | 1.17.4.1 | - | -
cytidine-5'-monophosphate phosphohydrolase | H2O, water + Cytidine 5-monophosphate => Orthophosphate + Cytidine | chloroplast | 3.1.3.5, 3.1.3.91 | GRMZM2G044819_T01.CDS or GRMZM2G044819_T02.CDS or GRMZM2G044819_T03.CDS | -
ATP:cytidine 5'-phosphotransferase | Adenosine 5-triphosphate + Cytidine => Adenosine 5-diphosphate + Cytidine 5-monophosphate + H+, proton | chloroplast | 2.7.1.213, 2.7.1.48 | UKL2 [At3g27190] or UK/UPRT1 [At5g40870] | -
dUTP nucleotidohydrolase | H2O, water + H+, proton + dUTP => Diphosphate, Pyrophosphate + dUMP | chloroplast | 3.6.1.23 | unknown gene | -
cytidine aminohydrolase | H2O, water + H+, proton + Cytidine => Ammonia + Uridine | chloroplast | 3.5.4.5 | Potri.006G150600 or Potri.018G066400 | -
ATP:uridine 5'-phosphotransferase | Adenosine 5-triphosphate + Uridine => Adenosine 5-diphosphate + H+, proton + Uridine 5-phosphate | chloroplast | 2.7.1.213, 2.7.1.48 | UKL2 [At3g27190] or UK/UPRT1 [At5g40870] | -
UTP:formate 2'-oxidoreductase | Formate + Uridine triphosphate + H+, proton => H2O, water + CO2, carbon dioxide + dUTP | chloroplast | 1.1.98.6 | - | -
uridine 5'-monophosphate phosphohydrolase | H2O, water + Uridine 5-phosphate => Orthophosphate + Uridine | chloroplast | 3.1.3.5 | GRMZM2G044819_T01.CDS or GRMZM2G044819_T02.CDS or GRMZM2G044819_T03.CDS | -
GTP:uridine 5'-phosphotransferase | Guanosine triphosphate + Uridine => Guanosine diphosphate + H+, proton + Uridine 5-phosphate | chloroplast | 2.7.1.48 | UKL2 [At3g27190] or UK/UPRT1 [At5g40870] | -
ATP:guanosine 5'-phosphotransferase | Adenosine 5-triphosphate + H+, proton + Guanosine => Adenosine 5-diphosphate + GMP | chloroplast | 2.7.1.73 | - | -
guanosine 5'-monophosphate phosphohydrolase | H2O, water + GMP => Orthophosphate + 2 H+, proton + Guanosine | chloroplast | 3.1.3.5 | GRMZM2G044819_T01.CDS or GRMZM2G044819_T02.CDS or GRMZM2G044819_T03.CDS | -
deoxycytidine aminohydrolase | H2O, water + H+, proton + Deoxycytidine => Ammonia + Deoxyuridine | chloroplast | 3.5.4.5 | Potri.006G150600 or Potri.018G066400 | -
dCMP aminohydrolase | H2O, water + H+, proton + dCMP => Ammonia + dUMP | chloroplast | 3.5.4.12 | Potri.012G097800 or Potri.015G096400 | -
ATP:GDP phosphotransferase | Adenosine 5-triphosphate + Guanosine diphosphate => Adenosine 5-diphosphate + Guanosine triphosphate | chloroplast | 2.7.4.6 | LOC107825581 or LOC107829496 or lcl_NW_015908343.1_prot_XP_016458444.1_52072 | -
GTP:cytidine 5'-phosphotransferase | Guanosine triphosphate + Cytidine => Guanosine diphosphate + Cytidine 5-monophosphate + H+, proton | chloroplast | 2.7.1.48 | UKL2 [At3g27190] or UK/UPRT1 [At5g40870] | -
dCTP aminohydrolase | H2O, water + dCTP => Ammonia + 3 H+, proton + dUTP | chloroplast | 3.5.4.13 | - | -
xanthosine-5'-phosphate:ammonia ligase (AMP-forming) | Adenosine 5-triphosphate + Ammonia + Xanthosine 5'-phosphate => Diphosphate, Pyrophosphate + Adenosine 5-monophosphate + 2 H+, proton + GMP | chloroplast | 6.3.5.2 | - | -
ATP:dADP phosphotransferase | Adenosine 5-triphosphate + dADP => Adenosine 5-diphosphate + dATP | chloroplast | 2.7.4.6 | LOC107825581 or LOC107829496 or lcl_NW_015908343.1_prot_XP_016458444.1_52072 | -
ATP:CDP phosphotransferase | Adenosine 5-triphosphate + CDP => Adenosine 5-diphosphate + Cytidine triphosphate | chloroplast | 2.7.4.6 | LOC107825581 or LOC107829496 or lcl_NW_015908343.1_prot_XP_016458444.1_52072 | -
ATP:UDP phosphotransferase | Adenosine 5-triphosphate + Uridine diphosphate => Adenosine 5-diphosphate + Uridine triphosphate | chloroplast | 2.7.4.6 | LOC107825581 or LOC107829496 or lcl_NW_015908343.1_prot_XP_016458444.1_52072 | -
2'-deoxyuridine 5'-diphosphate:oxidized-thioredoxin 2'-oxidoreductase | Uridine diphosphate + Thioredoxin => H2O, water + dUDP + Thioredoxin disulfide | chloroplast | 1.17.4.1 | - | -